Pathway: Glycerolipid metabolism - Mesomycoplasma hyopneumoniae J
KEGG pathway mhj00561
Organism: Mesomycoplasma hyopneumoniae J (Prokaryotes > Bacteria > Mycoplasmatota > Mesomycoplasma)
Genes are placed on KEGG's reference pathway by orthology. The organism may not use every step.
Class: Metabolism > Lipid metabolism

Reactions
* 1-Acyl-sn-glycerol 3-phosphate => Phosphatidate. Phosphatidate + CoA <=> 1-Acyl-sn-glycerol 3-phosphate + Acyl-CoA (R02241, EC 2.3.1.51). Catalysed by 1-acyl-sn-glycerol-3-phosphate acyltransferase: plsC (MHJ_0632).
* Glycerol => sn-Glycerol 3-phosphate. ATP + Glycerol <=> ADP + sn-Glycerol 3-phosphate (R00847, EC 2.7.1.30). Catalysed by glycerol kinase: glpK (MHJ_0355).
